# Fatty acid metabolism - Microcystis sp. MC19
KEGG pathway miq01212
Organism: Microcystis sp. MC19 (Prokaryotes > Bacteria > Cyanobacteriota > Microcystis)
Projected from a reference pathway through KEGG orthologs, so not all of it need apply to this organism.
Only part of this genome's gene assignments is listed here.
Class: Pathway map

Fatty acid biosynthesis, elongation (module M00083, complete in this genome)
(1) Acetyl-[acyl-carrier protein] + Malonyl-[acyl-carrier protein] => Acetoacetyl-[acp]. Reaction R04355.
(2) Acetoacetyl-[acp] => (3R)-3-Hydroxybutanoyl-[acyl-carrier protein]. (3R)-3-Hydroxybutanoyl-[acyl-carrier protein] + NADP+ <=> Acetoacetyl-[acp] + NADPH + H+ (R04533, EC 1.1.1.100). Catalysed by 3-oxoacyl-[acyl-carrier protein] reductase: B5D77_04035.
(3) (3R)-3-Hydroxybutanoyl-[acyl-carrier protein] => But-2-enoyl-[acyl-carrier protein]. Reaction R04428.
(4) But-2-enoyl-[acyl-carrier protein] => Butyryl-[acp]. Butyryl-[acp] + NAD+ <=> But-2-enoyl-[acyl-carrier protein] + NADH + H+ (R04429, EC 1.3.1.9). Catalysed by enoyl-[acyl-carrier protein] reductase I: B5D77_04520. Alternatively: Butyryl-[acp] + NADP+ <=> But-2-enoyl-[acyl-carrier protein] + NADPH + H+ (R04430, EC 1.3.1.10). Catalysed by enoyl-[acyl-carrier protein] reductase I: B5D77_04520.
(5) Butyryl-[acp] + Malonyl-[acyl-carrier protein] => 3-Oxohexanoyl-[acp]. Reaction R04952.
(6) 3-Oxohexanoyl-[acp] => (3R)-3-Hydroxyhexanoyl-[acyl-carrier protein]. (3R)-3-Hydroxyhexanoyl-[acyl-carrier protein] + NADP+ <=> 3-Oxohexanoyl-[acp] + NADPH + H+ (R04953, EC 1.1.1.100). Catalysed by 3-oxoacyl-[acyl-carrier protein] reductase: B5D77_04035.
(7) (3R)-3-Hydroxyhexanoyl-[acyl-carrier protein] => trans-Hex-2-enoyl-[acp]. Reaction R04954.
(8) trans-Hex-2-enoyl-[acp] => Hexanoyl-[acp]. Hexanoyl-[acp] + NAD+ <=> trans-Hex-2-enoyl-[acp] + NADH + H+ (R04955, EC 1.3.1.9). Catalysed by enoyl-[acyl-carrier protein] reductase I: B5D77_04520. Alternatively: Hexanoyl-[acp] + NADP+ <=> trans-Hex-2-enoyl-[acp] + NADPH + H+ (R04956, EC 1.3.1.10). Catalysed by enoyl-[acyl-carrier protein] reductase I: B5D77_04520.
(9) Hexanoyl-[acp] + Malonyl-[acyl-carrier protein] => 3-Oxooctanoyl-[acp]. Reaction R04957.
(10) 3-Oxooctanoyl-[acp] => (3R)-3-Hydroxyoctanoyl-[acyl-carrier protein]. (3R)-3-Hydroxyoctanoyl-[acyl-carrier protein] + NADP+ <=> 3-Oxooctanoyl-[acp] + NADPH + H+ (R04536, EC 1.1.1.100). Catalysed by 3-oxoacyl-[acyl-carrier protein] reductase: B5D77_04035.
(11) (3R)-3-Hydroxyoctanoyl-[acyl-carrier protein] => trans-Oct-2-enoyl-[acp]. Reaction R04537.
(12) trans-Oct-2-enoyl-[acp] => Octanoyl-[acp]. Octanoyl-[acp] + NAD+ <=> trans-Oct-2-enoyl-[acp] + NADH + H+ (R04958, EC 1.3.1.9). Catalysed by enoyl-[acyl-carrier protein] reductase I: B5D77_04520. Alternatively: Octanoyl-[acp] + NADP+ <=> trans-Oct-2-enoyl-[acp] + NADPH + H+ (R04959, EC 1.3.1.10). Catalysed by enoyl-[acyl-carrier protein] reductase I: B5D77_04520.
(13) Octanoyl-[acp] + Malonyl-[acyl-carrier protein] => 3-Oxodecanoyl-[acp]. Reaction R04960.
(14) 3-Oxodecanoyl-[acp] => (3R)-3-Hydroxydecanoyl-[acyl-carrier protein]. (3R)-3-Hydroxydecanoyl-[acyl-carrier protein] + NADP+ <=> 3-Oxodecanoyl-[acp] + NADPH (R04534, EC 1.1.1.100). Catalysed by 3-oxoacyl-[acyl-carrier protein] reductase: B5D77_04035.
(15) (3R)-3-Hydroxydecanoyl-[acyl-carrier protein] => trans-Dec-2-enoyl-[acp]. Reaction R04535.
(16) trans-Dec-2-enoyl-[acp] => Decanoyl-[acp]. Decanoyl-[acp] + NAD+ <=> trans-Dec-2-enoyl-[acp] + NADH + H+ (R04961, EC 1.3.1.9). Catalysed by enoyl-[acyl-carrier protein] reductase I: B5D77_04520. Alternatively: Decanoyl-[acp] + NADP+ <=> trans-Dec-2-enoyl-[acp] + NADPH + H+ (R04962, EC 1.3.1.10). Catalysed by enoyl-[acyl-carrier protein] reductase I: B5D77_04520.
(17) Decanoyl-[acp] + Malonyl-[acyl-carrier protein] => 3-Oxododecanoyl-[acp]. Reaction R04963.
(18) 3-Oxododecanoyl-[acp] => (3R)-3-Hydroxydodecanoyl-[acyl-carrier protein]. (3R)-3-Hydroxydodecanoyl-[acyl-carrier protein] + NADP+ <=> 3-Oxododecanoyl-[acp] + NADPH + H+ (R04964, EC 1.1.1.100). Catalysed by 3-oxoacyl-[acyl-carrier protein] reductase: B5D77_04035.
(19) (3R)-3-Hydroxydodecanoyl-[acyl-carrier protein] => trans-Dodec-2-enoyl-[acp]. Reaction R04965.
(20) trans-Dodec-2-enoyl-[acp] => Dodecanoyl-[acyl-carrier protein]. Dodecanoyl-[acyl-carrier protein] + NAD+ <=> trans-Dodec-2-enoyl-[acp] + NADH + H+ (R04724, EC 1.3.1.9). Catalysed by enoyl-[acyl-carrier protein] reductase I: B5D77_04520. Alternatively: Dodecanoyl-[acyl-carrier protein] + NADP+ <=> trans-Dodec-2-enoyl-[acp] + NADPH + H+ (R04725, EC 1.3.1.10). Catalysed by enoyl-[acyl-carrier protein] reductase I: B5D77_04520.
(21) Dodecanoyl-[acyl-carrier protein] + Malonyl-[acyl-carrier protein] => 3-Oxotetradecanoyl-[acp]. Reaction R04726.
(22) 3-Oxotetradecanoyl-[acp] => (3R)-3-Hydroxytetradecanoyl-[acyl-carrier protein]. (3R)-3-Hydroxytetradecanoyl-[acyl-carrier protein] + NADP+ <=> 3-Oxotetradecanoyl-[acp] + NADPH + H+ (R04566, EC 1.1.1.100). Catalysed by 3-oxoacyl-[acyl-carrier protein] reductase: B5D77_04035.
(23) (3R)-3-Hydroxytetradecanoyl-[acyl-carrier protein] => trans-Tetradec-2-enoyl-[acp]. Reaction R04568.
(24) trans-Tetradec-2-enoyl-[acp] => Tetradecanoyl-[acp]. Tetradecanoyl-[acp] + NAD+ <=> trans-Tetradec-2-enoyl-[acp] + NADH + H+ (R04966, EC 1.3.1.9). Catalysed by enoyl-[acyl-carrier protein] reductase I: B5D77_04520. Alternatively: Tetradecanoyl-[acp] + NADP+ <=> trans-Tetradec-2-enoyl-[acp] + NADPH + H+ (R04967, EC 1.3.1.10). Catalysed by enoyl-[acyl-carrier protein] reductase I: B5D77_04520.
(25) Tetradecanoyl-[acp] + Malonyl-[acyl-carrier protein] => 3-Oxohexadecanoyl-[acp]. Reaction R04968.
(26) 3-Oxohexadecanoyl-[acp] => (3R)-3-Hydroxypalmitoyl-[acyl-carrier protein]. (3R)-3-Hydroxypalmitoyl-[acyl-carrier protein] + NADP+ <=> 3-Oxohexadecanoyl-[acp] + NADPH + H+ (R04543, EC 1.1.1.100). Catalysed by 3-oxoacyl-[acyl-carrier protein] reductase: B5D77_04035.
(27) (3R)-3-Hydroxypalmitoyl-[acyl-carrier protein] => trans-Hexadec-2-enoyl-[acp]. Reaction R04544.
(28) trans-Hexadec-2-enoyl-[acp] => Hexadecanoyl-[acp]. Hexadecanoyl-[acp] + NAD+ <=> trans-Hexadec-2-enoyl-[acp] + NADH + H+ (R04969, EC 1.3.1.9). Catalysed by enoyl-[acyl-carrier protein] reductase I: B5D77_04520. Alternatively: Hexadecanoyl-[acp] + NADP+ <=> trans-Hexadec-2-enoyl-[acp] + NADPH + H+ (R04970, EC 1.3.1.10). Catalysed by enoyl-[acyl-carrier protein] reductase I: B5D77_04520.

Further reactions
- 3-Oxohexanoyl-CoA <=> Butanoyl-CoA + Acetyl-CoA. Acetyl-CoA + Butanoyl-CoA <=> CoA + 3-Oxohexanoyl-CoA (R01177, EC 2.3.1.9). Catalysed by acetyl-CoA C-acetyltransferase: B5D77_11355.
- Acetoacetyl-CoA <=> Acetyl-CoA. 2 Acetyl-CoA <=> CoA + Acetoacetyl-CoA (R00238, EC 2.3.1.9). Catalysed by acetyl-CoA C-acetyltransferase: B5D77_11355.
- Acetyl-CoA => Malonyl-CoA. ATP + Acetyl-CoA + HCO3- <=> ADP + Orthophosphate + Malonyl-CoA (R00742, EC 6.4.1.2). Catalysed by acetyl-CoA carboxylase, biotin carboxylase subunit: B5D77_10760; acetyl-CoA carboxylase carboxyl transferase subunit alpha: B5D77_19380; acetyl-CoA carboxylase carboxyl transferase subunit beta: B5D77_18760; acetyl-CoA carboxylase biotin carboxyl carrier protein: B5D77_19030.
- Hexadecanoic acid => Palmitoyl-CoA. ATP + Hexadecanoic acid + CoA <=> AMP + Palmitoyl-CoA + Diphosphate (R01280, EC 6.2.1.3). Catalysed by long-chain-fatty-acid---CoA ligase: B5D77_18135.
- 3-Oxostearoyl-[acp] => (3R)-3-Hydroxyoctadecanoyl-[acyl-carrier protein]. 3-Oxostearoyl-[acp] + NADPH + H+ <=> (3R)-3-Hydroxyoctadecanoyl-[acyl-carrier protein] + NADP+ (R07763, EC 1.1.1.100). Catalysed by 3-oxoacyl-[acyl-carrier protein] reductase: B5D77_04035.
- (2E)-Octadecenoyl-[acp] => Octadecanoyl-[acyl-carrier protein]. (2E)-Octadecenoyl-[acp] + NADH + H+ <=> Octadecanoyl-[acyl-carrier protein] + NAD+ (R07765, EC 1.3.1.9). Catalysed by enoyl-[acyl-carrier protein] reductase I: B5D77_04520.

Modules complete in this genome
- beta-Oxidation, acyl-CoA synthesis (M00086)
- Fatty acid biosynthesis, elongation (M00083)
